Fatty acid elongation in Lachnoanaerobaculum saburreum DSM 3986
Subsystem of 887325.3 (emmamglass/ProbioticsAndWomensHealth), a genome-scale metabolic model of Lachnoanaerobaculum saburreum DSM 3986. It holds 8 reactions and 2 genes.
The model file names no subsystems; reactions are grouped by the subsystem or pathway that their identifiers have in BiGG, VMH, KEGG or MetaCyc, so a group may be only a fragment of its pathway.
Gene identifiers with a prefix, such as lua:D4A81_11730, appear to be sequence matches in KEGG and can belong to other species.

- Acetyl-CoA + Butyryl-CoA <=> 3-Oxohexanoyl-CoA + CoA in the cytosol. Acetyl-Coa C-Acyltransferase, Putative / 3-Ketoacyl-Coa Thiolase, Putative (EC 2.3.1.16, 2.3.1.9), encoded by lua:D4A81_11730.
- NADH + H+ + 3-Oxohexanoyl-CoA <=> (S)-Hydroxyhexanoyl-CoA + NAD in the cytosol. 3-Hydroxyacyl-Coa Dehydrogenase (C6:0) (EC 1.1.1.211, 1.1.1.35), encoded by metb:AW729_02425.
- 3-Oxopalmitoyl-CoA + NADH + H+ <=> (S)-3-Hydroxyhexadecanoyl-CoA + NAD in the cytosol. 3-Hydroxyacyl-Coa Dehydrogenase (C16:0) (EC 1.1.1.211, 1.1.1.35), encoded by metb:AW729_02425.
- 3-Oxooctanoyl-CoA + NADH + H+ <=> (S)-Hydroxyoctanoyl-CoA + NAD in the cytosol. 3-Hydroxyacyl-Coa Dehydrogenase (C8:0) (EC 1.1.1.211, 1.1.1.35), encoded by metb:AW729_02425.
- (S)-3-Hydroxyacyl-CoA + NAD <=> 3-Oxoacyl-CoA + NADH + H+ in the cytosol. (3S)-3-Hydroxyacyl-CoA:NAD+ oxidoreductase (EC 1.1.1.-, 1.1.1.211, 1.1.1.35), encoded by metb:AW729_02425.
- 3-Oxodecanoyl-CoA + NADH + H+ <=> (S)-Hydroxydecanoyl-CoA + NAD in the cytosol. 3-Hydroxyacyl-Coa Dehydrogenase (C10:0) (EC 1.1.1.211, 1.1.1.35), encoded by metb:AW729_02425.
- 3-Oxododecanoyl-CoA + NADH + H+ <=> (S)-3-Hydroxydodecanoyl-CoA + NAD in the cytosol. 3-Hydroxyacyl-Coa Dehydrogenase (C12:0) (EC 1.1.1.211, 1.1.1.35), encoded by metb:AW729_02425.
- 3-Oxotetradecanoyl-CoA + NADH + H+ <=> (S)-3-Hydroxytetradecanoyl-CoA + NAD in the cytosol. 3-Hydroxyacyl-Coa Dehydrogenase (C14:0) (EC 1.1.1.211, 1.1.1.35), encoded by metb:AW729_02425.

Genes: lua:D4A81_11730, metb:AW729_02425